Amino sugar and nucleotide sugar metabolism - Enterobacter sp. SES19
KEGG pathway ente00520
Organism: Enterobacter sp. SES19 (Prokaryotes > Bacteria > Enterobacteria > Enterobacter)
Projected from a reference pathway through KEGG orthologs, so not all of it need apply to this organism.
Only part of this genome's gene assignments is listed here.
Class: Metabolism > Glycan biosynthesis and metabolism

UDP-MurNAc biosynthesis, Fru-6P => UDP-MurNAc (module M00995, complete in this genome)
1) D-Fructose 6-phosphate => D-Glucosamine 6-phosphate. L-Glutamine + D-Fructose 6-phosphate <=> L-Glutamate + D-Glucosamine 6-phosphate (R00768, EC 2.6.1.16). Catalysed by glutamine---fructose-6-phosphate transaminase (isomerizing): glmS (GXP72_00135).
2) D-Glucosamine 6-phosphate <=> alpha-D-Glucosamine 1-phosphate. alpha-D-Glucosamine 1-phosphate <=> D-Glucosamine 6-phosphate (R02060, EC 5.4.2.10). Catalysed by phosphoglucosamine mutase: glmM (GXP72_20170).
3) alpha-D-Glucosamine 1-phosphate => N-Acetyl-alpha-D-glucosamine 1-phosphate. Acetyl-CoA + alpha-D-Glucosamine 1-phosphate <=> CoA + N-Acetyl-alpha-D-glucosamine 1-phosphate (R05332, EC 2.3.1.157). Catalysed by bifunctional UDP-N-acetylglucosamine pyrophosphorylase / glucosamine-1-phosphate N-acetyltransferase: glmU (GXP72_00130).
4) N-Acetyl-alpha-D-glucosamine 1-phosphate => UDP-N-acetyl-alpha-D-glucosamine. UTP + N-Acetyl-alpha-D-glucosamine 1-phosphate <=> Diphosphate + UDP-N-acetyl-alpha-D-glucosamine (R00416, EC 2.7.7.23). Catalysed by bifunctional UDP-N-acetylglucosamine pyrophosphorylase / glucosamine-1-phosphate N-acetyltransferase: glmU.
5) UDP-N-acetyl-alpha-D-glucosamine => UDP-N-acetyl-3-(1-carboxyvinyl)-D-glucosamine. Phosphoenolpyruvate + UDP-N-acetyl-alpha-D-glucosamine <=> UDP-N-acetyl-3-(1-carboxyvinyl)-D-glucosamine + Orthophosphate (R00660, EC 2.5.1.7). Catalysed by UDP-N-acetylglucosamine 1-carboxyvinyltransferase: murA (GXP72_20245).
6) UDP-N-acetyl-3-(1-carboxyvinyl)-D-glucosamine => UDP-N-acetylmuramate. UDP-N-acetylmuramate + NAD+ <=> UDP-N-acetyl-3-(1-carboxyvinyl)-D-glucosamine + NADH + H+ (R03191, EC 1.3.1.98). Catalysed by UDP-N-acetylmuramate dehydrogenase: murB (GXP72_21710). Alternatively: UDP-N-acetylmuramate + NADP+ <=> UDP-N-acetyl-3-(1-carboxyvinyl)-D-glucosamine + NADPH + H+ (R03192, EC 1.3.1.98). Catalysed by UDP-N-acetylmuramate dehydrogenase: murB.

UDP-Glc biosynthesis, Glc => UDP-Glc (module M00549, complete in this genome)
1) alpha-D-Glucose => alpha-D-Glucose 6-phosphate. ATP + alpha-D-Glucose <=> ADP + alpha-D-Glucose 6-phosphate (R01786, EC 2.7.1.2). Catalysed by glucokinase: glk (GXP72_16405).
2) alpha-D-Glucose 6-phosphate <=> D-Glucose 1-phosphate. D-Glucose 1-phosphate <=> alpha-D-Glucose 6-phosphate (R00959, EC 5.4.2.2). Catalysed by phosphoglucomutase: pgm (GXP72_06315).
3) D-Glucose 1-phosphate <=> UDP-glucose. UTP + D-Glucose 1-phosphate <=> Diphosphate + UDP-glucose (R00289, EC 2.7.7.9). Catalysed by UTP--glucose-1-phosphate uridylyltransferase: galU (GXP72_13210), galF (GXP72_15110).

GDP-Man biosynthesis, Fru-6P => GDP-Man (module M01000, complete in this genome)
1) D-Fructose 6-phosphate <=> D-Mannose 6-phosphate. D-Mannose 6-phosphate <=> D-Fructose 6-phosphate (R00772, EC 5.3.1.8). Catalysed by mannose-6-phosphate isomerase: manA (GXP72_09970).
2) D-Mannose 6-phosphate <=> D-Mannose 1-phosphate (R01818, EC 5.4.2.8). Catalysed by phosphomannomutase: cpsG (GXP72_15145).
3) D-Mannose 1-phosphate <=> GDP-mannose. GTP + D-Mannose 1-phosphate <=> Diphosphate + GDP-mannose (R00885, EC 2.7.7.13). Catalysed by mannose-1-phosphate guanylyltransferase: cpsB (GXP72_15150).

UDP-Gal biosynthesis, Gal => UDP-Gal (module M00554, complete in this genome)
1) alpha-D-Galactose => alpha-D-Galactose 1-phosphate. ATP + alpha-D-Galactose <=> ADP + alpha-D-Galactose 1-phosphate (R01092, EC 2.7.1.6). Catalysed by galactokinase: galK (GXP72_06550).
2) alpha-D-Galactose 1-phosphate <=> UDP-alpha-D-galactose. UDP-glucose + alpha-D-Galactose 1-phosphate <=> D-Glucose 1-phosphate + UDP-alpha-D-galactose (R00955, EC 2.7.7.12). Catalysed by UDPglucose--hexose-1-phosphate uridylyltransferase: galT (GXP72_06555).

Further reactions
* 1,6-Anhydro-N-acetyl-beta-muramate => N-Acetylmuramic acid 6-phosphate. ATP + 1,6-Anhydro-N-acetyl-beta-muramate + H2O <=> ADP + N-Acetylmuramic acid 6-phosphate (R12755, EC 2.7.1.170). Catalysed by anhydro-N-acetylmuramic acid kinase: anmK (GXP72_09840).
* UDP-glucose => UDP-glucuronate. UDP-glucose + H2O + 2 NAD+ <=> UDP-glucuronate + 2 NADH + 2 H+ (R00286, EC 1.1.1.22). Catalysed by UDPglucose 6-dehydrogenase: ugd (GXP72_15045).
* N-Acetyl-D-glucosamine => N-Acetyl-D-glucosamine 6-phosphate. ATP + N-Acetyl-D-glucosamine <=> ADP + N-Acetyl-D-glucosamine 6-phosphate (R01201, EC 2.7.1.59). Catalysed by N-acetylglucosamine kinase: nagK (GXP72_08880).
* UDP-glucose <=> UDP-alpha-D-galactose (R00291, EC 5.1.3.2). Catalysed by UDP-glucose 4-epimerase: galE (GXP72_06560).
* UDP-N-acetyl-alpha-D-glucosamine <=> UDP-N-acetyl-D-mannosamine (R00420, EC 5.1.3.14). Catalysed by UDP-N-acetylglucosamine 2-epimerase (non-hydrolysing): wecB (GXP72_22000).
* N-Acetyl-D-glucosamine 6-phosphate => D-Glucosamine 6-phosphate. N-Acetyl-D-glucosamine 6-phosphate + H2O <=> D-Glucosamine 6-phosphate + Acetate (R02059, EC 3.5.1.25). Catalysed by N-acetylglucosamine-6-phosphate deacetylase: nagA (GXP72_06260).
* N-Acetyl-D-glucosamine => N-Acetyl-D-glucosamine 6-phosphate. Protein N(pi)-phospho-L-histidine + N-Acetyl-D-glucosamine <=> Protein histidine + N-Acetyl-D-glucosamine 6-phosphate (R05199, EC 2.7.1.193). Catalysed by sugar PTS system EIIA component: crr (GXP72_16550).
* Chitobiose => N-Acetyl-D-glucosamine. Chitobiose + H2O <=> 2 N-Acetyl-D-glucosamine (R00022, EC 3.2.1.52). Catalysed by beta-N-acetylhexosaminidase: nagZ (GXP72_08790).
* N-Acetylmuramate => N-Acetylmuramic acid 6-phosphate. N-Acetylmuramate + Protein N(pi)-phospho-L-histidine <=> N-Acetylmuramic acid 6-phosphate + Protein histidine (R08559, EC 2.7.1.192). Catalysed by sugar PTS system EIIA component: crr.
* alpha-D-Glucose 6-phosphate <=> beta-D-Fructose 6-phosphate (R02740, EC 5.3.1.9). Catalysed by glucose-6-phosphate isomerase: pgi (GXP72_01355).
* alpha-D-Glucose 6-phosphate <=> D-Fructose 6-phosphate (R13199, EC 5.3.1.9). Catalysed by glucose-6-phosphate isomerase: pgi.
* D-Glucose 1-phosphate <=> ADP-glucose. ATP + D-Glucose 1-phosphate <=> Diphosphate + ADP-glucose (R00948, EC 2.7.7.27). Catalysed by glucose-1-phosphate adenylyltransferase: glgC (GXP72_21295).
* D-Glucose 1-phosphate => dTDP-glucose. dTTP + D-Glucose 1-phosphate <=> Diphosphate + dTDP-glucose (R02328, EC 2.7.7.24). Catalysed by glucose-1-phosphate thymidylyltransferase: rfbA (GXP72_15100).
* D-Mannose => D-Mannose 6-phosphate. Protein N(pi)-phospho-L-histidine + D-Mannose <=> Protein histidine + D-Mannose 6-phosphate (R02630, EC 2.7.1.191). Catalysed by mannose PTS system EIIAB component: manX (GXP72_13990); mannose PTS system EIIC component: manY (GXP72_13995).
* D-Glucose => alpha-D-Glucose 6-phosphate. Protein N(pi)-phospho-L-histidine + D-Glucose <=> Protein histidine + alpha-D-Glucose 6-phosphate (R02738, EC 2.7.1.199). Catalysed by sugar PTS system EIIA component: crr; glucose PTS system EIICB or EIICBA component: ptsG (GXP72_08765).
* N-Acetyl-D-galactosamine => N-Acetyl-D-galactosamine 6-phosphate. N-Acetyl-D-galactosamine + Protein N(pi)-phospho-L-histidine <=> N-Acetyl-D-galactosamine 6-phosphate + Protein histidine (R08366, EC 2.7.1.-). Catalysed by N-acetylgalactosamine PTS system EIIB component: agaV (GXP72_19980).
* N-Acetyl-D-galactosamine 6-phosphate => D-Galactosamine 6-phosphate. N-Acetyl-D-galactosamine 6-phosphate + H2O <=> D-Galactosamine 6-phosphate + Acetate (R05168, EC 3.5.1.-). Catalysed by N-acetylgalactosamine-6-phosphate deacetylase: nagA (GXP72_20000).

Modules complete in this genome
* UDP-Glc biosynthesis, Glc => UDP-Glc (M00549)
* UDP-Gal biosynthesis, Gal => UDP-Gal (M00554)
* UDP-GlcNAc biosynthesis, prokaryotes, Fru-6P => UDP-GlcNAc (M00909)
* UDP-MurNAc biosynthesis, Fru-6P => UDP-MurNAc (M00995)
* UDP-GlcA/GalA biosynthesis, UDP-Glc => UDP-GlcA => UDP-GalA (M00999)
* GDP-Man biosynthesis, Fru-6P => GDP-Man (M01000)
